L-arginine biosynthesis III (via N-acetyl-L-citrulline) in Methanosphaera stadtmanae DSM 3091
Subsystem of Generated by homology with MetaCyc database (JunGeng/Microbiota-D3), a genome-scale metabolic model of Methanosphaera stadtmanae DSM 3091. It holds 4 reactions and 5 genes.

- ATP + L-aspartate + L-citrulline => AMP + L-arginino-succinate + diphosphate + H+ in the system. arginosuccinate synthetase;argininosuccinate synthase (EC 6.3.4.5), encoded by MSP_RS07250. Rhea 10932; KEGG R01954.
- L-arginino-succinate <=> L-arginine + fumarate in the system. argininosuccinate lyase;argininosuccinase (EC 4.3.2.1), encoded by argH. Rhea 24023; KEGG R01086.
- 2-oxoglutarate + N-acetyl-L-ornithine <=> N-acetyl-L-glutamate 5-semialdehyde + L-glutamate in the system. acetylornithine aminotransferase;acetylornithine transaminase;N-acetylornithine aminotransferase (EC 2.6.1.11), encoded by MSP_RS00180. Rhea 18052; KEGG R02283.
- 2 ATP + L-glutamine + hydrogencarbonate + H2O => 2 ADP + carbamoyl phosphate + L-glutamate + 2 H+ + phosphate in the system. carbamoyl phosphate synthase;carbamoyl-phosphate synthetase;carbamoyl phosphate synthetase;glutamine-dependent carbamoyl-phosphate synthase;carbamoyl-phosphate synthase (glutamine-hydrolysing) (EC 6.3.5.5), encoded by carB or carA. Rhea 18634; KEGG R00575.